blankName (saracardoso/Metabolic_Models): Histidine metabolism
Organism: Homo sapiens
15 reactions and 45 genes.

1. MAR04658, EC 2.1.2.5
   5-formiminotetrahydrofolate + glutamate => H+ + N-formimino-L-glutamate + THF  (cytosol)
   Genes: FTCD
   Evidence: PMID 10773664, 13672973, 14697341, 15272307, 7050870, 9677387 Closed in the default model.

2. Formation of homocarnosine, EC 6.3.2.11
   4-aminobutyrate + ATP + histidine => AMP + H+ + homocarnosine + PPi  (cytosol)
   Genes: CARNS1
   Evidence: PMID 448355, 487087 Closed in the default model.

3. Hydrolysis of homocarnosine, EC 3.4.13.18, 3.4.13.20
   H2O + homocarnosine => 4-aminobutyrate + histidine  (cytosol)
   Genes: CNDP2 or CNDP1
   Evidence: PMID 2334521, 4026801 Closed in the default model.

4. MAR04428, EC 4.1.1.22, 4.1.1.28
   H+ + histidine => CO2 + histamine  (cytosol)
   Genes: DDC or HDC
   Evidence: PMID 11513473, 6778871

5. MAR04429, EC 2.1.1.8
   histamine + SAM => H+ + N-methylhistamine + SAH  (cytosol)
   Genes: HNMT

6. MAR04430, EC 1.4.3.4
   H2O + N-methylhistamine + O2 => H+ + H2O2 + methylimidazole-acetaldehyde + NH3  (cytosol)
   Genes: AOC1 or MAOB or AOC3 or AOC2 or MAOA

7. MAR04431, EC 1.2.1.5
   H2O + methylimidazole-acetaldehyde + NAD+ => 2 H+ + methylimidazoleacetic acid + NADH  (cytosol)
   Genes: ALDH3B1 or ALDH3A1 or ALDH3B2 or ALDH1A3

8. MAR08783, EC 1.4.3.6, 1.4.3.21, 1.4.3.22
   H2O + histamine + O2 => H+ + H2O2 + imidazole-4-acetaldehyde + NH3  (cytosol)
   Genes: AOC1 or AOC3 or AOC2

9. MAR08784, EC 1.2.1.3
   H2O + imidazole-4-acetaldehyde + NAD+ => 2 H+ + imidazole-4-acetate + NADH  (cytosol)
   Genes: ALDH3A2 or ALDH2 or ALDH1B1 or ALDH9A1 or ALDH7A1

10. MAR04437, EC 4.3.1.3
   histidine => H+ + NH3 + urocanate  (cytosol)
   Genes: HAL
   Evidence: PMID 9432011

11. MAR04712, EC 4.2.1.49
   H2O + urocanate => 4-imidazolone-5-propanoate  (cytosol)
   Genes: UROC1
   Evidence: PMID 14702039 Closed in the default model.

12. MAR04660, EC 3.5.2.7
   4-imidazolone-5-propanoate + H2O => H+ + N-formimino-L-glutamate  (cytosol)
   Genes: AMDHD1
   Evidence: PMID 13739526, 13914653 Closed in the default model.

13. Formation of Methyl-Histidine, EC 2.1.1.-
   histidine + SAM <=> H+ + SAH + 3-Methylhistidine  (cytosol)
   Evidence: PMID 21962087

14. MAR05338, EC 2.3.1.199
   acetyl-CoA + S-[2-carboxy-1-(1H-imidazol-4-yl)ethyl]-L-cysteine => CoA + H+ + N-acetyl-S-[2-carboxy-1-(1H-imidazol-4-yl)ethyl]-L-cysteine  (cytosol)
   Genes: ELOVL5 or ELOVL1 or ELOVL4 or ELOVL3 or ELOVL7 or ELOVL6 or ELOVL2
   Evidence: PMID 8898873, 11669511 Closed in the default model.

15. MAR05339, EC 3.5.1.-
   H2O + N-acetyl-S-[2-carboxy-1-(1H-imidazol-4-yl)ethyl]-L-cysteine => acetate + S-[2-carboxy-1-(1H-imidazol-4-yl)ethyl]-L-cysteine  (cytosol)
   Genes: SIRT2 or SIRT6 or ACER3 or SIRT1 or SIRT5 or OARD1 or ACY3 or MACROD1 or NAAA or SIRT3 or NTAQ1 or NTAN1 or MACROD2 or SIRT7
   Evidence: PMID 11669511, 8898873 Closed in the default model.

Genes: CARNS1, CNDP2, CNDP1, DDC, HDC, HNMT, AOC1, MAOB, AOC3, AOC2, MAOA, ALDH3B1, ALDH3A1, ALDH3B2, ALDH1A3, HAL, FTCD, AMDHD1, UROC1, ELOVL5, ELOVL1, ELOVL4, ELOVL3, ELOVL7, ELOVL6, ELOVL2, SIRT2, SIRT6, ACER3, SIRT1, SIRT5, OARD1, ACY3, MACROD1, NAAA, SIRT3, NTAQ1, NTAN1, MACROD2, SIRT7, ALDH3A2, ALDH2, ALDH1B1, ALDH9A1, ALDH7A1